Cholesterol metabolism in Streptococcus sp. 2_1_36FAA
Subsystem of AGORA 1.03 Streptococcus sp. 2_1_36FAA, a genome-scale metabolic model of Streptococcus sp. 2_1_36FAA. It holds 3 reactions and 1 gene.

reaction | equation | compartment | EC | gene rule | PMID
Dimethylallyltranstransferase | Dimethylallyl diphosphate + Isopentenyl diphosphate → Geranyl diphosphate + Diphosphate | cytosol | 2.5.1.1 | 469609.3.peg.1107 | -
Geranyltranstransferase | Geranyl diphosphate + Isopentenyl diphosphate → Farnesyl diphosphate + Diphosphate | cytosol | 2.5.1.10 | 469609.3.peg.1107 | -
(R)-Mevalonate:NADP+ Oxidoreductase (Coa Acylating) | Coenzyme A + (R)-mevalonate + 2 Nicotinamide adenine dinucleotide phosphate ⇌ 2 proton + Hydroxymethylglutaryl-CoA + 2 Nicotinamide adenine dinucleotide phosphate - reduced | cytosol | - | - | -